GCA_002925905.1 (dienerlab/2026_strain_course): glutathione-glutaredoxin redox reactions
Organism: an organism or community that the file does not name
3 reactions.

- 2 GSH + Insulin <-> Oxidized glutathione + Insulin dithiol in the cytosol. Glutathione:protein-disulfide oxidoreductase (EC 1.8.4.2), no gene assigned.
- Oxidized glutathione + Protein dithiol <-> 2 GSH + Protein disulfide in the cytosol. Glutathione:protein-disulfide oxidoreductase (EC 1.8.4.2), no gene assigned.
- 2 GSH + glutaredoxin (oxidized) <-> Oxidized glutathione + glutaredoxin (reduced) in the cytosol. glutaredoxin reductase (EC 1.8.4.2), no gene assigned.